Pathway: Two-component system - Streptococcus pyogenes MGAS10750 (serotype M4)
KEGG pathway spi02020
Organism: Streptococcus pyogenes MGAS10750 (serotype M4) (Prokaryotes > Bacteria > Bacilli > Streptococcus)
Genes are placed on KEGG's reference pathway by orthology. The organism may not use every step.
Class: Environmental Information Processing > Signal transduction

Two-component signal transduction systems enable bacteria to sense, respond, and adapt to changes in their environment or in their intracellular state. Each two-component system consists of a sensor protein-histidine kinase (HK) and a response regulator (RR). In the prototypical two-component pathway, the sensor HK phosphorylates its own conserved His residue in response to a signal(s) in the environment. Subsequently, the phosphoryl group of HK is transferred onto a specific Asp residue on the RR. The activated RR can then effect changes in cellular physiology, often by regulating gene expression. Two-component pathways thus often enable cells to sense and respond to stimuli by inducing changes in transcription.

Interactions and regulation (reference wiring, genes placed by orthology)
- Key: -> activation, -| inhibition, => induced expression, =| repressed expression, --- binding, -+- dissociation, ..> indirect effect, -/- lost interaction, ... state change.
- Bacitracin/Ramoplanin A2/Vancomycin is linked to yvqE (relation type not given)
- yvqE -> yvqC (phosphorylation)
- yvqC => yvqE; yvqC
- vicK -> vicR (phosphorylation)
- MGAS10750_Spy1723 [salK] -> salR (phosphorylation)
- ciaH -| ciaR
- ciaR => ciaR; ciaH
- covS -> covR (phosphorylation)
- ihk -> irr (phosphorylation)
- srtK -> srtR (phosphorylation)
- srtR => srtA; MGAS10750_Spy0958 [lanB]; MGAS10750_Spy0957 [lanC]; srtT; srtK; srtR; srtF; srtE; srtG
- rocA group (rocA, fasB, fasC, MGAS10750_Spy0404 [agrC]) -> fasA/MGAS10750_Spy0403 [agrA] (phosphorylation)
- MGAS10750_Spy1415 [yesM]/MGAS10750_Spy1387 [yesM] -> MGAS10750_Spy0936 [yesN]/MGAS10750_Spy1414 [yesN]/MGAS10750_Spy1388 [yesN] (phosphorylation)

Genes
- pstS (MGAS10750_Spy1105): Phosphate-binding protein [K02040]
- htrA (MGAS10750_Spy1978): Endopeptidase degP [K04771; EC 3.4.21.107]
- vicK (MGAS10750_Spy0456): Two-component sensor histidine kinase VicK [K07652; EC 2.7.13.3]
- vicR (MGAS10750_Spy0455): Two-component response regulator VicR [K07668]
- dnaA (MGAS10750_Spy0001): Chromosomal replication initiator protein dnaA [K02313]
- dltA (MGAS10750_Spy1166): D-alanine-activating enzyme [K03367; EC 6.1.1.13]
- MGAS10750_Spy1165: Protein dltB [K03739]
- MGAS10750_Spy1164: D-alanyl carrier protein [K14188; EC 6.1.1.13]
- dltD (MGAS10750_Spy1163): Protein dltD precursor [K03740]
- ciaH (MGAS10750_Spy1096): Sensor protein ciaH [K14982; EC 2.7.13.3]
- ciaR (MGAS10750_Spy1097): Transcriptional regulatory protein ciaR [K14983]
- MGAS10750_Spy1562: D-alanyl-D-alanine metallocarboxypeptidase [K07260; EC 3.4.17.14]
- covS (MGAS10750_Spy0278): Transmembrane histidine kinase CsrS [K18940; EC 2.7.13.3]
- covR (MGAS10750_Spy0277): Response regulator CsrR [K18941]
- ihk (MGAS10750_Spy1815): two-component system histidine kinase [K18986; EC 2.7.13.3]
- irr (MGAS10750_Spy1816): Two-component response regulator [K18987]
- srtK (MGAS10750_Spy0954): Lantibiotic biosynthesis sensor protein [K20487; EC 2.7.13.3]
- srtR (MGAS10750_Spy0953): Lantibiotic biosynthesis two-component response regulator [K20488]
- srtA (MGAS10750_Spy0955): Lantibiotic srtA precursor [K20482]
- MGAS10750_Spy0958: serine/threoninedehydratase [K20483; EC 3.13.2.4]
- MGAS10750_Spy0957: Lanthionine synthetase [K20484; EC 3.13.2.4]
- srtT (MGAS10750_Spy0956): Lantibiotic transport permease protein / Lantibiotic transport ATP-binding protein [K20485]
- srtF (MGAS10750_Spy0959): Lantibiotic transport ATP-binding protein [K20490]
- srtE (MGAS10750_Spy0960): Lantibiotic transport permease protein [K20491]
- srtG (MGAS10750_Spy0961): Lantibiotic transport permease protein [K20492]
- citC (MGAS10750_Spy1060): (Citrate (pro-3S)-lyase) ligase [K01910; EC 6.2.1.22]
- citD (MGAS10750_Spy1055): Citrate lyase acyl-carrier protein [K01646]
- citE (MGAS10750_Spy1056): Citrate lyase beta chain / Citryl-CoA lyase subunit [K01644; EC 4.1.3.34]
- citF (MGAS10750_Spy1057): Citrate lyase alpha chain / Citrate CoA-transferase [K01643; EC 2.8.3.10]
- citX (MGAS10750_Spy1058): Apo-citrate lyase phosphoribosyl-dephospho-CoA transferase [K05964; EC 2.7.7.61]
- MGAS10750_Spy1047: 2'-(5''-triphosphoribosyl)-3-dephospho-CoA synthase [K05966; EC 2.4.2.52]
- MGAS10750_Spy0984: NAD-dependent malic enzyme [K00027; EC 1.1.1.38]
- malP (MGAS10750_Spy0983): Malate-sodium symport [K11616]
- rocA (MGAS10750_Spy1427): Sensory transduction protein kinase [K07706; EC 2.7.13.3]
- MGAS10750_Spy0404: Sensory transduction protein kinase [K07706; EC 2.7.13.3]
- fasB (MGAS10750_Spy0199): Sensory transduction protein kinase FasB [K07706; EC 2.7.13.3]
- fasC (MGAS10750_Spy0200): Sensory transduction protein kinase FasC [K07706; EC 2.7.13.3]
- MGAS10750_Spy0403: Response regulator FasA [K07707]
- fasA (MGAS10750_Spy0201): Response regulator FasA [K07707]
- MGAS10750_Spy0253: Competence-specific sigma factor ComX [K12296]
- comX2 (MGAS10750_Spy1673): Competence-specific sigma factor ComX [K12296]
- MGAS10750_Spy0010: Beta-lactamase [K01467; EC 3.5.2.6]
- yvqE (MGAS10750_Spy1442): Two-component sensor protein yvqE [K11617; EC 2.7.13.3]
- yvqC (MGAS10750_Spy1441): Two-component response regulator yvqC [K11618]
- MGAS10750_Spy1723: Sensory transduction protein kinase [K14988]
- salR (MGAS10750_Spy1722): Transcriptional regulatory protein degU [K14989]
- glnA (MGAS10750_Spy1654): Glutamine synthetase [K01915; EC 6.3.1.2]
- atoD1 (MGAS10750_Spy1454): Acetate CoA-transferase alpha subunit [K01034; EC 2.8.3.8, 2.8.3.9]
- atoD2 (MGAS10750_Spy0125): Acetate CoA-transferase alpha subunit [K01034; EC 2.8.3.8, 2.8.3.9]
- atoA (MGAS10750_Spy1455): Acetate CoA-transferase beta subunit [K01035; EC 2.8.3.8, 2.8.3.9]
- MGAS10750_Spy0126: Acetate CoA-transferase beta subunit [K01035; EC 2.8.3.8, 2.8.3.9]
- atoE (MGAS10750_Spy0122): Short-chain fatty acids transporter [K02106]
- MGAS10750_Spy0452: Acetyl-CoA acetyltransferase [K00626; EC 2.3.1.9]
- atoB (MGAS10750_Spy1453): Acetyl-CoA acetyltransferase [K00626; EC 2.3.1.9]
- MGAS10750_Spy0124: Acetyl-CoA acetyltransferase [K00626; EC 2.3.1.9]
- MGAS10750_Spy1415: Two-component sensor kinase yesM [K07718; EC 2.7.13.3]
- MGAS10750_Spy1387: Two-component sensor kinase yesM [K07718; EC 2.7.13.3]
- MGAS10750_Spy0936: Two-component response regulator yesN [K07720]
- MGAS10750_Spy1414: Two-component response regulator yesN [K07720]
- MGAS10750_Spy1388: Two-component response regulator yesN [K07720]
- MGAS10750_Spy0038: Protein tyrosine phosphatase [K25307; EC 3.1.3.48]
